AGORA2 Enterococcus faecium E1162: Peptide metabolism
Organism: Enterococcus faecium E1162
18 reactions and 3 genes.

- L-alanyl-L-aspartate + Water <=> L-alanine + L-aspartate in the cytosol. Hydrolysis of L-alanyl-L-aspartate (EC 3.4.11.23), encoded by EFME1162_RS13975 or EFME1162_RS15110 or EFME1162_RS17920.
- L-alanyl-L-glutamine + Water <=> L-alanine + L-glutamine in the cytosol. Hydrolysis of L-alanyl-L-glutamine (EC 3.4.11.23), encoded by EFME1162_RS13975 or EFME1162_RS15110 or EFME1162_RS17920.
- L-alanyl-L-glutamate + Water <=> L-alanine + L-glutamate in the cytosol. Hydrolysis of L-alanyl-L-glutamate (EC 3.4.11.23), encoded by EFME1162_RS13975 or EFME1162_RS15110 or EFME1162_RS17920.
- L-alanylglycine + Water <=> L-alanine + Glycine in the cytosol. Hydrolysis of L-alanylglycine (EC 3.4.11.23), encoded by EFME1162_RS13975 or EFME1162_RS15110 or EFME1162_RS17920.
- L-alanyl-L-histidine + Water <=> L-alanine + L-histidine in the cytosol. Hydrolysis of L-alanyl-L-histidine (EC 3.4.11.23), encoded by EFME1162_RS13975 or EFME1162_RS15110 or EFME1162_RS17920.
- L-alanyl-L-leucine + Water <=> L-alanine + L-leucine in the cytosol. Hydrolysis of L-alanyl-L-leucine (EC 3.4.11.23), encoded by EFME1162_RS13975 or EFME1162_RS15110 or EFME1162_RS17920.
- L-alanyl-L-threonine + Water <=> L-alanine + L-threonine in the cytosol. Hydrolysis of L-alanyl-L-threonine (EC 3.4.11.23), encoded by EFME1162_RS13975 or EFME1162_RS15110 or EFME1162_RS17920.
- Water + L-methionyl-L-alanine <=> L-alanine + L-methionine in the cytosol. Hydrolysis of L-methionyl-L-alanine (EC 3.4.11.23), encoded by EFME1162_RS13975 or EFME1162_RS15110 or EFME1162_RS17920.
- Glycyl-L-methionine + Water <=> Glycine + L-methionine in the cytosol. Hydrolysis of Glycyl-L-methionine (EC 3.4.11.23), encoded by EFME1162_RS13975 or EFME1162_RS15110 or EFME1162_RS17920.
- Glycyl-L-asparagine + Water <=> L-asparagine + Glycine in the cytosol. Hydrolysis of Glycyl-L-asparagine (EC 3.4.11.23), encoded by EFME1162_RS13975 or EFME1162_RS15110 or EFME1162_RS17920.
- Glycyl-L-aspartate + Water <=> L-aspartate + Glycine in the cytosol. Hydrolysis of Glycyl-L-aspartate (EC 3.4.11.23), encoded by EFME1162_RS13975 or EFME1162_RS15110 or EFME1162_RS17920.
- Glycyl-L-glutamine + Water <=> L-glutamine + Glycine in the cytosol. Hydrolysis of Glycyl-L-glutamine (EC 3.4.11.23), encoded by EFME1162_RS13975 or EFME1162_RS15110 or EFME1162_RS17920.
- Glycyl-L-glutamate + Water <=> L-glutamate + Glycine in the cytosol. Hydrolysis of Glycyl-L-glutamate (EC 3.4.11.23), encoded by EFME1162_RS13975 or EFME1162_RS15110 or EFME1162_RS17920.
- Glycylleucine + Water <=> Glycine + L-leucine in the cytosol. Hydrolysis of Glycylleucine (EC 3.4.11.2), encoded by EFME1162_RS13975 or EFME1162_RS15110 or EFME1162_RS17920.
- Glycylphenylalanine + Water <=> Glycine + L-phenylalanine in the cytosol. Hydrolysis of Glycylphenylalanine (EC 3.4.11.2), encoded by EFME1162_RS13975 or EFME1162_RS15110 or EFME1162_RS17920.
- Glycylproline + Water <=> Glycine + L-proline in the cytosol. Hydrolysis of Prolylglycine (EC 3.4.13.18), encoded by EFME1162_RS13975 or EFME1162_RS15110 or EFME1162_RS17920.
- Glycyl-L-tyrosine + Water <=> Glycine + L-tyrosine in the cytosol. Hydrolysis of Glycyl-L-tyrosine (EC 3.4.11.23), encoded by EFME1162_RS13975 or EFME1162_RS15110 or EFME1162_RS17920.
- Gly-Cys + Water => L-cysteine + Glycine in the cytosol. Gly-Cys aminopeptidase, encoded by EFME1162_RS13975 or EFME1162_RS15110 or EFME1162_RS17920.